SRR9219868.asm1 (Gibbons-Lab/2021_microbiome_course_data): Channel-type facilitator
Organism: an organism or community that the file does not name
3 reactions and 10 genes.
The model file names no subsystems; reactions are grouped by the subsystem or pathway that their identifiers have in BiGG, VMH, KEGG or MetaCyc, so a group may be only a fragment of its pathway.

- H+ [extracellular space] + Potassium [cytosol] -> H+ [cytosol] + Potassium [extracellular space]. Potassium transport out via proton antiport, encoded by k141_105_90.
- Nitrite [cytosol] <-> Nitrite [extracellular space]. Nitrite transport, extracellular, encoded by k141_105_42 or k141_105_61 or k141_195_30 or k141_43_12 or k141_49_5.
- Zinc [extracellular space] -> Zinc [cytosol]. Cation Diffusion Facilitator (Cdf) Tcdb:2.A.4.2.3, encoded by k141_110_50 or k141_140_12 or k141_64_34 or k141_6_16.

Genes: k141_105_90, k141_105_42, k141_105_61, k141_195_30, k141_43_12, k141_49_5, k141_110_50, k141_140_12, k141_64_34, k141_6_16